Selenocompound metabolism in Gardnerella vaginalis
Subsystem of 2702.165 (emmamglass/bacterialvaginosis_interactions), a genome-scale metabolic model of Gardnerella vaginalis. It holds 4 reactions and 12 genes.
The model file names no subsystems; reactions are grouped by the subsystem or pathway that their identifiers have in BiGG, VMH, KEGG or MetaCyc, so a group may be only a fragment of its pathway.
Identifiers like daa:AKL17_2636 are KEGG genes, often of other species, which seem to stand in for this genome's matching genes.

1. 5-methyltetrahydropteroyltri-L-glutamate:L-selenohomocysteine Se-methyltransferase (rxn16206_c), EC 2.1.1.13, 2.1.1.14
   5-Methyltetrahydropteroyltri-L-glutamate + Selenohomocysteine <=> Tetrahydropteroyltri-L-glutamate + Selenomethionine  (cytosol)
   Genes: daa:AKL17_2636 or gvh:HMPREF9231_0819

2. Hydrogen selenide:NADP+ oxidoreductase (rxn32752_c), EC 1.8.1.-, 1.8.1.9
   Selenite + 3 NADPH + 4 H+ <=> Selenide + 3 H2O + 3 NADP  (cytosol)
   Genes: cmr:Cycma_1744 or psyh:D0S48_18060 or tsm:ASU32_13775 or gvg:HMPREF0421_20118

3. methaneselenol:NADP+ oxidoreductase (rxn16213_c), EC 1.8.1.9
   Methylselenic acid + 2 NADPH + 3 H+ <=> Methaneselenol + 2 H2O + 2 NADP  (cytosol)
   Genes: cmr:Cycma_1744 or psyh:D0S48_18060 or tsm:ASU32_13775 or gvg:HMPREF0421_20118

4. ATP:selenate adenylyltransferase (rxn23129_c), EC 2.7.7.4
   Selenate + ATP <=> PPi + Adenylylselenate  (cytosol)
   Genes: pmob:HG718_01310 or abq:ABAZ39_06030 or gak:X907_0578 or rpe:RPE_1761 or rpd:RPD_1153 or azt:TSH58p_03810